AGORA2 Clostridioides difficile ATCC 43255: Glycerophospholipid metabolism (part 2 of 2)
Organism: Clostridioides difficile ATCC 43255
175 reactions and 52 genes.

88. isotetradecanoyl-CDPdiacylglycerolsn-glycerol-3-phosphate 3-phosphatidyltransferase (PGSAI14), EC 2.7.8.5
   CDP-1,2-diisotetradecanoylglycerol (12-methyl-tridecanoyl, iso-C14) + Glycerol 3-phosphate -> CMP + H+ + Phosphatidylglycerophosphate (12-methyltridecanoyl, iso-C14)  (cytosol)
   Genes: WP_009889106.1 or UAB_RS0207525

89. isotetradecanoyl-Phosphatidylglycerophosphate phosphohydrolase (PGPPI14), EC 3.1.3.27
   H2O + Phosphatidylglycerophosphate (12-methyltridecanoyl, iso-C14) -> Phosphatidylglycerol (12-methyltridecanoyl, iso-C14) + phosphate  (cytosol)
   Genes: UAB_RS0214770

90. isopentadecanoyl-glycerol-3-phosphate O-acyltransferase (G3PATI15), EC 2.3.1.15
   Glycerol 3-phosphate + H+ + fa3coa,Iso-C15:0 CoA Isopentadecanoyl-CoA -> 1-isopentadecanoyl-sn-glycerol 3-phosphate (13-methyl-tetradecanoyl, iso-C15) + CoA  (cytosol)
   Genes: plsY or (UAB_RS0214475 and UAB_RS0206535)

91. isopentadecanoyl-1-acylglycerol-3-phosphate O-acyltransferase (ACOAAGPATI15), EC 2.3.1.51
   1-isopentadecanoyl-sn-glycerol 3-phosphate (13-methyl-tetradecanoyl, iso-C15) + fa3coa,Iso-C15:0 CoA Isopentadecanoyl-CoA -> CoA + H+ + 1,2-diisopentadecanoyl-sn-glycerol 3-phosphate (13-methyl-tetradecanoyl, iso-C15)  (cytosol)
   Genes: WP_009902785.1 or UAB_RS0209825 or UAB_RS0210355 or KNZ77_RS08480

92. isopentadecanoyl-phosphatidate cytidylyltransferase (DASYNI15), EC 2.7.7.41
   CTP + H+ + 1,2-diisopentadecanoyl-sn-glycerol 3-phosphate (13-methyl-tetradecanoyl, iso-C15) -> CDP-1,2-diisopentadecanoylglycerol (13-methyl-tetradecanoyl, iso-C15) + Diphosphate  (cytosol)
   Genes: KNZ77_RS10455 or UAB_RS0211855

93. isopentadecanoyl-CDPdiacylglycerolsn-glycerol-3-phosphate 3-phosphatidyltransferase (PGSAI15), EC 2.7.8.5
   CDP-1,2-diisopentadecanoylglycerol (13-methyl-tetradecanoyl, iso-C15) + Glycerol 3-phosphate -> CMP + H+ + Phosphatidylglycerophosphate (13-methyltetradecanoyl, iso-C15)  (cytosol)
   Genes: WP_009889106.1 or UAB_RS0207525

94. isopentadecanoyl-Phosphatidylglycerophosphate phosphohydrolase (PGPPI15), EC 3.1.3.27
   H2O + Phosphatidylglycerophosphate (13-methyltetradecanoyl, iso-C15) -> Phosphatidylglycerol (13-methyltetradecanoyl, iso-C15) + phosphate  (cytosol)
   Genes: UAB_RS0214770

95. isohexadecanoyl-glycerol-3-phosphate O-acyltransferase (G3PATI16), EC 2.3.1.15
   Glycerol 3-phosphate + H+ + fa6coa,Iso-C16:0 CoA Isohexadecanoyl-CoA -> 1-isohexadecanoyl-sn-glycerol 3-phosphate (14-methyl-pentadecanoyl, iso-C16) + CoA  (cytosol)
   Genes: plsY or (UAB_RS0214475 and UAB_RS0206535)

96. isohexadecanoyl-1-acylglycerol-3-phosphate O-acyltransferase (ACOAAGPATI16), EC 2.3.1.51
   1-isohexadecanoyl-sn-glycerol 3-phosphate (14-methyl-pentadecanoyl, iso-C16) + fa6coa,Iso-C16:0 CoA Isohexadecanoyl-CoA -> CoA + H+ + 1,2-diisohexadecanoyl-sn-glycerol 3-phosphate (14-methyl-pentadecanoyl, iso-C16)  (cytosol)
   Genes: KNZ77_RS08480 or WP_009902785.1 or UAB_RS0209825 or UAB_RS0210355

97. isohexadecanoyl-phosphatidate cytidylyltransferase (DASYNI16), EC 2.7.7.41
   CTP + H+ + 1,2-diisohexadecanoyl-sn-glycerol 3-phosphate (14-methyl-pentadecanoyl, iso-C16) -> CDP-1,2-diisohexadecanoylglycerol (14-methyl-pentadecanoyl, iso-C16) + Diphosphate  (cytosol)
   Genes: UAB_RS0211855 or KNZ77_RS10455

98. isohexadecanoyl-CDPdiacylglycerolsn-glycerol-3-phosphate 3-phosphatidyltransferase (PGSAI16), EC 2.7.8.5
   CDP-1,2-diisohexadecanoylglycerol (14-methyl-pentadecanoyl, iso-C16) + Glycerol 3-phosphate -> CMP + H+ + Phosphatidylglycerophosphate (14-methylpentadecanoyl, iso-C16)  (cytosol)
   Genes: WP_009889106.1 or UAB_RS0207525

99. isohexadecanoyl-Phosphatidylglycerophosphate phosphohydrolase (PGPPI16), EC 3.1.3.27
   H2O + Phosphatidylglycerophosphate (14-methylpentadecanoyl, iso-C16) -> Phosphatidylglycerol (14-methylpentadecanoyl, iso-C16) + phosphate  (cytosol)
   Genes: UAB_RS0214770

100. isoheptadecanoyl-glycerol-3-phosphate O-acyltransferase (G3PATI17), EC 2.3.1.15
   Glycerol 3-phosphate + fa11coa, Iso-C17:0 CoA Isoheptadecanoyl-CoA -> 1-isoheptadecanoyl-sn-glycerol 3-phosphate (15-methyl-hexadecanoyl, iso-C17) + CoA  (cytosol)
   Genes: plsY or (UAB_RS0206535 and UAB_RS0214475)

101. isoheptadecanoyl-1-acylglycerol-3-phosphate O-acyltransferase (ACOAAGPATI17), EC 2.3.1.51
   1-isoheptadecanoyl-sn-glycerol 3-phosphate (15-methyl-hexadecanoyl, iso-C17) + fa11coa, Iso-C17:0 CoA Isoheptadecanoyl-CoA -> CoA + 1,2-diisoheptadecanoyl-sn-glycerol 3-phosphate (15-methyl-hexadecanoyl, iso-C17)  (cytosol)
   Genes: UAB_RS0210355 or UAB_RS0209825 or WP_009902785.1 or KNZ77_RS08480

102. isoheptadecanoyl-phosphatidate cytidylyltransferase (DASYNI17), EC 2.7.7.41
   CTP + H+ + 1,2-diisoheptadecanoyl-sn-glycerol 3-phosphate (15-methyl-hexadecanoyl, iso-C17) -> CDP-1,2-diisoheptadecanoylglycerol (15-methyl-hexadecanoyl, iso-C17) + Diphosphate  (cytosol)
   Genes: KNZ77_RS10455 or UAB_RS0211855

103. isoheptadecanoyl-CDPdiacylglycerolsn-glycerol-3-phosphate 3-phosphatidyltransferase (PGSAI17), EC 2.7.8.5
   CDP-1,2-diisoheptadecanoylglycerol (15-methyl-hexadecanoyl, iso-C17) + Glycerol 3-phosphate -> CMP + H+ + Phosphatidylglycerophosphate (15-methyl-hexadecanoyl, iso-C17)  (cytosol)
   Genes: UAB_RS0207525 or WP_009889106.1

104. isoheptadecanoyl-Phosphatidylglycerophosphate phosphohydrolase (PGPPI17), EC 3.1.3.27
   H2O + Phosphatidylglycerophosphate (15-methyl-hexadecanoyl, iso-C17) -> Phosphatidylglycerol (15-methyl-hexadecanoyl, iso-C17) + phosphate  (cytosol)
   Genes: UAB_RS0214770

105. isoheptadecanoyl-CDPdiacylglycerol-serine O-phosphatidyltransferase (PSSAI17), EC 2.7.8.8
   CDP-1,2-diisoheptadecanoylglycerol (15-methyl-hexadecanoyl, iso-C17) + L-serine -> CMP + H+ + Phosphatidylserine (15-methyl-hexadecanoyl, iso-C17)  (cytosol)

106. isoheptadecanoyl-phosphatidylserine decarboxylase (PSDI17), EC 4.1.1.65
   H+ + Phosphatidylserine (15-methyl-hexadecanoyl, iso-C17) -> CO2 + Phosphatidylethanolamine (15-methyl-hexadecanoyl, iso-C17)  (cytosol)

107. glycerol-3-phosphate cytidylyltransferase (G3PCT), EC 2.7.7.39
   CTP + Glycerol 3-phosphate + H+ -> CDPglycerol + Diphosphate  (cytosol)

108. Glycerol-3-Phosphate Dehydrogenase (NAD) (G3PD1), EC 1.1.1.94
   Glycerol 3-phosphate + NAD+ <-> Dihydroxyacetone phosphate + H+ + NADH  (cytosol)
   Genes: UAB_RS0214470 or UAB_RS0214470

109. Acyl-CoA:glycerone-phosphate O-acyltransferase (GPOAT)
   Acyl coenzyme A + Dihydroxyacetone phosphate <-> 1-acylglycerone 3-phosphate(2-) + CoA + H+  (cytosol)
   Genes: UAB_RS0210395 or KNZ77_RS09025

110. glycerol-3-phosphate dehydrogenase (NADP) (G3PD2), EC 1.1.1.94
   Glycerol 3-phosphate + NADP+ -> Dihydroxyacetone phosphate + H+ + NADPH  (cytosol)
   Genes: UAB_RS0214470 or UAB_RS0214470

111. glycerol-3-phosphate dehydrogenase (ubiquinone-8) (G3PD5), EC 1.1.99.5
   Glycerol 3-phosphate + Ubiquinone-8 -> Dihydroxyacetone phosphate + Ubiquinol-8  (cytosol)
   Genes: KNZ77_RS12970

112. glycerol 3 phosphate dehydrogenase FAD irreversible (G3PD8i)
   FAD + Glycerol 3-phosphate -> Dihydroxyacetone phosphate + FADH2  (cytosol)
   Genes: KNZ77_RS12970

113. anteisopentadecanoyl-UDP-glucosyltransferase (monoglucosyl) (AIPDUDPMG)
   1,2-Dianteisopentadecanoyl-sn-glycerol + UDPglucose <-> H+ + Monoglucosyl-1,2 dianteisopentadecanoylglycerol + UDP  (cytosol)
   Genes: UAB_RS0214955

114. anteisopentadecanoyl-UDP-glucosyltransferase (diglucosyl) (AIPDUDPG)
   Monoglucosyl-1,2 dianteisopentadecanoylglycerol + UDPglucose <-> Diglucosyl-1,2 dianteisopentadecanoylglycerol + H+ + UDP  (cytosol)
   Genes: UAB_RS0214955

115. Choline Phosphate Cytididyltransferase (CHLPCTD), EC 2.7.7.15
   choline phosphate(1-) + CTP + H+ -> CDPcholine + Diphosphate  (cytosol)
   Genes: WP_032509183.1

116. CDPcholine:1-alkenyl-2-acylglycerol cholinephosphotransferase (AAGCPT)
   1-Alkenyl-2-acylglycerol + CDPcholine <-> Choline plasmalogen + CMP + H+  (cytosol)
   Genes: cobS

117. Choline-Phosphate Cytidylyltransferase (CPCTDTX), EC 2.7.7.15
   CTP + H+ + N-Trimethyl-2-aminoethylphosphonate -> CMP-N-trimethyl-2-aminoethylphosphonate + Diphosphate  (cytosol)
   Genes: WP_032509183.1

118. diacylglycerol kinase (n-C12:0) (DAGK120), EC 2.7.1.107
   1,2-Diacyl-sn-glycerol (didodecanoyl, n-C12:0) + ATP -> ADP + H+ + 1,2-didodecanoyl-sn-glycerol 3-phosphate  (cytosol)
   Genes: UAB_RS0213450 or KNZ77_RS11990

119. diacylglycerol kinase (n-C14:0) (DAGK140), EC 2.7.1.107
   1,2-Diacyl-sn-glycerol (ditetradecanoyl, n-C14:0) + ATP -> ADP + H+ + 1,2-ditetradecanoyl-sn-glycerol 3-phosphate  (cytosol)
   Genes: KNZ77_RS11990 or UAB_RS0213450

120. diacylglycerol kinase (n-C14:1) (DAGK141), EC 2.7.1.107
   1,2-Diacyl-sn-glycerol (ditetradec-7-enoyl, n-C14:1) + ATP -> ADP + H+ + 1,2-ditetradec-7-enoyl-sn-glycerol 3-phosphate  (cytosol)
   Genes: KNZ77_RS11990 or UAB_RS0213450

121. diacylglycerol kinase (n-C16:0) (DAGK160), EC 2.7.1.107
   1,2-Diacyl-sn-glycerol (dihexadecanoyl, n-C16:0) + ATP -> ADP + H+ + 1,2-dihexadecanoyl-sn-glycerol 3-phosphate  (cytosol)
   Genes: KNZ77_RS11990 or UAB_RS0213450

122. diacylglycerol kinase (n-C16:1) (DAGK161), EC 2.7.1.107
   1,2-Diacyl-sn-glycerol (dihexadec-9-enoyl, n-C16:1) + ATP -> ADP + H+ + 1,2-dihexadec-9-enoyl-sn-glycerol 3-phosphate  (cytosol)
   Genes: UAB_RS0213450 or KNZ77_RS11990

123. diacylglycerol kinase (n-C18:0) (DAGK180), EC 2.7.1.107
   1,2-Diacyl-sn-glycerol (dioctadecanoyl, n-C18:0) + ATP -> ADP + H+ + 1,2-dioctadecanoyl-sn-glycerol 3-phosphate  (cytosol)
   Genes: KNZ77_RS11990 or UAB_RS0213450

124. diacylglycerol kinase (n-C18:1) (DAGK181), EC 2.7.1.107
   1,2-Diacyl-sn-glycerol (dioctadec-11-enoyl, n-C18:1) + ATP -> ADP + H+ + 1,2-dioctadec-11-enoyl-sn-glycerol 3-phosphate  (cytosol)
   Genes: UAB_RS0213450 or KNZ77_RS11990

125. Ethanolamine-Phosphate Cytidylyltransferase (EPCTX), EC 2.7.7.14
   (2-Aminoethyl)phosphonate + CTP + H+ -> CMP-2-aminoethylphosphonate + Diphosphate  (cytosol)
   Genes: UAB_RS0213900

126. Glycerophosphodiester Phosphodiesterase (Glycerophosphocholine) (GPDDA1), EC 3.1.4.2, 3.1.4.46
   sn-Glycero-3-phosphocholine + H2O -> Choline + Glycerol 3-phosphate + H+  (cytosol)
   Genes: UAB_RS0209495 or WP_009902694.1 or WP_009896309.1 or UAB_RS0207930

127. Choline dehydrogenase (NADP) (CHOLDH)
   Choline + NADP+ <-> betaine aldehyde + H+ + NADPH  (cytosol)
   Genes: UAB_RS0216585 or WP_003440005.1 or WP_009901770.1 or WP_009902831.1 or UAB_RS0216065 or UAB_RS0215865 or UAB_RS0212940 or UAB_RS0202955

128. anteisoheptadecanoyl-Diacylglycerol kinase (IAHDGK), EC 2.7.1.107
   1,2-Dianteisoheptadecanoyl-sn-glycerol + ATP -> ADP + H+ + 1,2-dianteisoheptadecanoyl-sn-glycerol 3-phosphate (14-methyl-hexadecanoyl, anteiso-C17)  (cytosol)
   Genes: UAB_RS0213450 or KNZ77_RS11990

129. anteisopentadecanoyl-Diacylglycerol kinase (IAPDGK), EC 2.7.1.107
   1,2-Dianteisopentadecanoyl-sn-glycerol + ATP -> ADP + H+ + 1,2-dianteisopentadecanoyl-sn-glycerol 3-phosphate (12-methyl-tetradecanoyl, anteiso-C15)  (cytosol)
   Genes: KNZ77_RS11990 or UAB_RS0213450

130. isoheptadecanoyl-Diacylglycerol kinase (IHDGK), EC 2.7.1.107
   1,2-Diisoheptadecanoyl-sn-glycerol + ATP -> ADP + H+ + 1,2-diisoheptadecanoyl-sn-glycerol 3-phosphate (15-methyl-hexadecanoyl, iso-C17)  (cytosol)
   Genes: KNZ77_RS11990 or UAB_RS0213450

131. isohexadecanoyl-Diacylglycerol kinase (IHXDGK), EC 2.7.1.107
   1,2-Diisohexadecanoyl-sn-glycerol + ATP -> ADP + H+ + 1,2-diisohexadecanoyl-sn-glycerol 3-phosphate (14-methyl-pentadecanoyl, iso-C16)  (cytosol)
   Genes: KNZ77_RS11990 or UAB_RS0213450

132. isopentadecanoyl-Diacylglycerol kinase (IPDGK), EC 2.7.1.107
   1,2-Diisopentadecanoyl-sn-glycerol + ATP -> ADP + H+ + 1,2-diisopentadecanoyl-sn-glycerol 3-phosphate (13-methyl-tetradecanoyl, iso-C15)  (cytosol)
   Genes: KNZ77_RS11990 or UAB_RS0213450

133. isotetradecanoyl-Diacylglycerol kinase (ITDGK), EC 2.7.1.107
   1,2-Diisotetradecanoyl-sn-glycerol + ATP -> ADP + H+ + 1,2-diisotetradecanoyl-sn-glycerol 3-phosphate (12-methyl-tridecanoyl, iso-C14)  (cytosol)
   Genes: KNZ77_RS11990 or UAB_RS0213450

134. Lysolecithin 2,3-acylmutase (LPCHOL23AM)
   2-Acyl-Sn-Glycero-3-Phosphocholine <-> lysophosphatidylcholine  (cytosol)
   Genes: UAB_RS0201445 or WP_009901585.1

135. Lysophospholipase L1 (2-acylglycerophosphoethanolamine, n-C12:0) (LPLIPAL1E120), EC 3.1.1.5
   1-Acyl-sn-glycero-3-phosphoethanolamine (n-C12:0) + H2O -> laurate + sn-Glycero-3-phosphoethanolamine + H+  (cytosol)
   Genes: UAB_RS0204035 or UAB_RS0209030

136. Glycerophosphodiester phosphodiesterase (Glycerophosphoethanolamine) (GPDDA2), EC 3.1.4.46
   sn-Glycero-3-phosphoethanolamine + H2O -> Ethanolamine + Glycerol 3-phosphate + H+  (cytosol)
   Genes: UAB_RS0209495 or WP_009902694.1 or UAB_RS0207930 or WP_009896309.1

137. Lysophospholipase L1 (2-acylglycerophosphoethanolamine, n-C14:0) (LPLIPAL1E140), EC 3.1.1.5
   1-Acyl-sn-glycero-3-phosphoethanolamine (n-C14:0) + H2O -> sn-Glycero-3-phosphoethanolamine + H+ + tetradecanoate (n-C14:0)  (cytosol)
   Genes: UAB_RS0204035 or UAB_RS0209030

138. Lysophospholipase L1 (2-acylglycerophosphoethanolamine, n-C14:1) (LPLIPAL1E141), EC 3.1.1.5
   1-Acyl-sn-glycero-3-phosphoethanolamine (n-C14:1) + H2O -> sn-Glycero-3-phosphoethanolamine + H+ + tetradecenoate (n-C14:1)  (cytosol)
   Genes: UAB_RS0204035 or UAB_RS0209030

139. Lysophospholipase L1 (2-acylglycerophosphoethanolamine, n-C16:0) (LPLIPAL1E160), EC 3.1.1.5
   1-Acyl-sn-glycero-3-phosphoethanolamine (n-C16:0) + H2O -> sn-Glycero-3-phosphoethanolamine + H+ + Hexadecanoate (n-C16:0)  (cytosol)
   Genes: UAB_RS0204035 or UAB_RS0209030

140. Lysophospholipase L1 (2-acylglycerophosphoethanolamine, n-C16:1) (LPLIPAL1E161), EC 3.1.1.5
   1-Acyl-sn-glycero-3-phosphoethanolamine (n-C16:1) + H2O -> sn-Glycero-3-phosphoethanolamine + H+ + Hexadecenoate (n-C16:1)  (cytosol)
   Genes: UAB_RS0204035 or UAB_RS0209030

141. Lysophospholipase L1 (2-acylglycerophosphoethanolamine, n-C18:0) (LPLIPAL1E180), EC 3.1.1.5
   1-Acyl-sn-glycero-3-phosphoethanolamine (n-C18:0) + H2O -> sn-Glycero-3-phosphoethanolamine + H+ + octadecanoate (n-C18:0)  (cytosol)
   Genes: UAB_RS0204035 or UAB_RS0209030

142. Lysophospholipase L1 (2-acylglycerophosphoethanolamine, n-C18:1) (LPLIPAL1E181), EC 3.1.1.5
   1-Acyl-sn-glycero-3-phosphoethanolamine (n-C18:1) + H2O -> sn-Glycero-3-phosphoethanolamine + H+ + octadecenoate (n-C18:1)  (cytosol)
   Genes: UAB_RS0204035 or UAB_RS0209030

143. Lysophospholipase L1 (2-acylglycerophosphoglycerol, n-C12:0) (LPLIPAL1G120), EC 3.1.1.5
   1-Acyl-sn-glycero-3-phosphoglycerol (n-C12:0) + H2O -> laurate + Glycerophosphoglycerol + H+  (cytosol)
   Genes: UAB_RS0204035 or UAB_RS0209030

144. Glycerophosphodiester phosphodiesterase (Glycerophosphoglycerol) (GPDDA4), EC 3.1.4.46
   Glycerophosphoglycerol + H2O -> Glycerol 3-phosphate + Glycerol + H+  (cytosol)
   Genes: WP_009896309.1 or UAB_RS0207930 or UAB_RS0209495 or WP_009902694.1

145. Lysophospholipase L1 (2-acylglycerophosphoglycerol, n-C14:0) (LPLIPAL1G140), EC 3.1.1.5
   1-Acyl-sn-glycero-3-phosphoglycerol (n-C14:0) + H2O -> Glycerophosphoglycerol + H+ + tetradecanoate (n-C14:0)  (cytosol)
   Genes: UAB_RS0204035 or UAB_RS0209030

146. Lysophospholipase L1 (2-acylglycerophosphoglycerol, n-C14:1) (LPLIPAL1G141), EC 3.1.1.5
   1-Acyl-sn-glycero-3-phosphoglycerol (n-C14:1) + H2O -> Glycerophosphoglycerol + H+ + tetradecenoate (n-C14:1)  (cytosol)
   Genes: UAB_RS0204035 or UAB_RS0209030

147. Lysophospholipase L1 (2-acylglycerophosphoglycerol, n-C16:0) (LPLIPAL1G160), EC 3.1.1.5
   1-Acyl-sn-glycero-3-phosphoglycerol (n-C16:0) + H2O -> Glycerophosphoglycerol + H+ + Hexadecanoate (n-C16:0)  (cytosol)
   Genes: UAB_RS0204035 or UAB_RS0209030

148. Lysophospholipase L1 (2-acylglycerophosphoglycerol, n-C16:1) (LPLIPAL1G161), EC 3.1.1.5
   1-Acyl-sn-glycero-3-phosphoglycerol (n-C16:1) + H2O -> Glycerophosphoglycerol + H+ + Hexadecenoate (n-C16:1)  (cytosol)
   Genes: UAB_RS0204035 or UAB_RS0209030

149. Lysophospholipase L1 (2-acylglycerophosphoglycerol, n-C18:0) (LPLIPAL1G180), EC 3.1.1.5
   1-Acyl-sn-glycero-3-phosphoglycerol (n-C18:0) + H2O -> Glycerophosphoglycerol + H+ + octadecanoate (n-C18:0)  (cytosol)
   Genes: UAB_RS0204035 or UAB_RS0209030

150. Lysophospholipase L1 (2-acylglycerophosphoglycerol, n-C18:1) (LPLIPAL1G181), EC 3.1.1.5
   1-Acyl-sn-glycero-3-phosphoglycerol (n-C18:1) + H2O -> Glycerophosphoglycerol + H+ + octadecenoate (n-C18:1)  (cytosol)
   Genes: UAB_RS0204035 or UAB_RS0209030

151. Lysophospholipase L2 (2-acylglycerophosphotidate, n-C12:0) (LPLIPAL2A120), EC 3.1.1.5
   2-dodecanoyl-sn-glycerol 3-phosphate + H2O -> laurate + Glycerol 3-phosphate + 2 H+  (cytosol)
   Genes: UAB_RS0204035 or UAB_RS0209030

152. Lysophospholipase L2 (2-acylglycerophosphotidate, n-C14:0) (LPLIPAL2A140), EC 3.1.1.5
   2-tetradecanoyl-sn-glycerol 3-phosphate + H2O -> Glycerol 3-phosphate + 2 H+ + tetradecanoate (n-C14:0)  (cytosol)
   Genes: UAB_RS0204035 or UAB_RS0209030

153. Lysophospholipase L2 (2-acylglycerophosphotidate, n-C14:1) (LPLIPAL2A141), EC 3.1.1.5
   2-tetradec-7-enoyl-sn-glycerol 3-phosphate + H2O -> Glycerol 3-phosphate + 2 H+ + tetradecenoate (n-C14:1)  (cytosol)
   Genes: UAB_RS0204035 or UAB_RS0209030

154. Lysophospholipase L2 (2-acylglycerophosphotidate, n-C16:0) (LPLIPAL2A160), EC 3.1.1.5
   2-hexadecanoyl-sn-glycerol 3-phosphate + H2O -> Glycerol 3-phosphate + 2 H+ + Hexadecanoate (n-C16:0)  (cytosol)
   Genes: UAB_RS0204035 or UAB_RS0209030

155. Lysophospholipase L2 (2-acylglycerophosphotidate, n-C16:1) (LPLIPAL2A161), EC 3.1.1.5
   2-hexadec-9-enoyl-sn-glycerol 3-phosphate + H2O -> Glycerol 3-phosphate + 2 H+ + Hexadecenoate (n-C16:1)  (cytosol)
   Genes: UAB_RS0204035 or UAB_RS0209030

156. Lysophospholipase L2 (2-acylglycerophosphotidate, n-C18:0) (LPLIPAL2A180), EC 3.1.1.5
   2-octadecanoyl-sn-glycerol 3-phosphate + H2O -> Glycerol 3-phosphate + 2 H+ + octadecanoate (n-C18:0)  (cytosol)
   Genes: UAB_RS0204035 or UAB_RS0209030

157. Lysophospholipase L2 (2-acylglycerophosphotidate, n-C18:1) (LPLIPAL2A181), EC 3.1.1.5
   2-octadec-11-enoyl-sn-glycerol 3-phosphate + H2O -> Glycerol 3-phosphate + 2 H+ + octadecenoate (n-C18:1)  (cytosol)
   Genes: UAB_RS0204035 or UAB_RS0209030

158. Lysophospholipase L2 (2-acylglycerophosphoethanolamine, n-C12:0) (LPLIPAL2E120), EC 3.1.1.5
   2-Acyl-sn-glycero-3-phosphoethanolamine (n-C12:0) + H2O -> laurate + sn-Glycero-3-phosphoethanolamine + H+  (cytosol)
   Genes: UAB_RS0204035 or UAB_RS0209030

159. Lysophospholipase L2 (2-acylglycerophosphoethanolamine, n-C14:0) (LPLIPAL2E140), EC 3.1.1.5
   2-Acyl-sn-glycero-3-phosphoethanolamine (n-C14:0) + H2O -> sn-Glycero-3-phosphoethanolamine + H+ + tetradecanoate (n-C14:0)  (cytosol)
   Genes: UAB_RS0204035 or UAB_RS0209030

160. Lysophospholipase L2 (2-acylglycerophosphoethanolamine, n-C14:1) (LPLIPAL2E141), EC 3.1.1.5
   2-Acyl-sn-glycero-3-phosphoethanolamine (n-C14:1) + H2O -> sn-Glycero-3-phosphoethanolamine + H+ + tetradecenoate (n-C14:1)  (cytosol)
   Genes: UAB_RS0204035 or UAB_RS0209030

161. Lysophospholipase L2 (2-acylglycerophosphoethanolamine, n-C16:0) (LPLIPAL2E160), EC 3.1.1.5
   2-Acyl-sn-glycero-3-phosphoethanolamine (n-C16:0) + H2O -> sn-Glycero-3-phosphoethanolamine + H+ + Hexadecanoate (n-C16:0)  (cytosol)
   Genes: UAB_RS0204035 or UAB_RS0209030

162. Lysophospholipase L2 (2-acylglycerophosphoethanolamine, n-C16:1) (LPLIPAL2E161), EC 3.1.1.5
   2-Acyl-sn-glycero-3-phosphoethanolamine (n-C16:1) + H2O -> sn-Glycero-3-phosphoethanolamine + H+ + Hexadecenoate (n-C16:1)  (cytosol)
   Genes: UAB_RS0204035 or UAB_RS0209030

163. Lysophospholipase L2 (2-acylglycerophosphoethanolamine, n-C18:0) (LPLIPAL2E180), EC 3.1.1.5
   2-Acyl-sn-glycero-3-phosphoethanolamine (n-C18:0) + H2O -> sn-Glycero-3-phosphoethanolamine + H+ + octadecanoate (n-C18:0)  (cytosol)
   Genes: UAB_RS0204035 or UAB_RS0209030

164. Lysophospholipase L2 (2-acylglycerophosphoethanolamine, n-C18:1) (LPLIPAL2E181), EC 3.1.1.5
   2-Acyl-sn-glycero-3-phosphoethanolamine (n-C18:1) + H2O -> sn-Glycero-3-phosphoethanolamine + H+ + octadecenoate (n-C18:1)  (cytosol)
   Genes: UAB_RS0204035 or UAB_RS0209030

165. Lysophospholipase L2 (2-acylglycerophosphoglycerol, n-C12:0) (LPLIPAL2G120), EC 3.1.1.5
   2-Acyl-sn-glycero-3-phosphoglycerol (n-C12:0) + H2O -> laurate + Glycerophosphoglycerol + H+  (cytosol)
   Genes: UAB_RS0204035 or UAB_RS0209030

166. Lysophospholipase L2 (2-acylglycerophosphoglycerol, n-C14:0) (LPLIPAL2G140), EC 3.1.1.5
   2-Acyl-sn-glycero-3-phosphoglycerol (n-C14:0) + H2O -> Glycerophosphoglycerol + H+ + tetradecanoate (n-C14:0)  (cytosol)
   Genes: UAB_RS0204035 or UAB_RS0209030

167. Lysophospholipase L2 (2-acylglycerophosphoglycerol, n-C14:1) (LPLIPAL2G141), EC 3.1.1.5
   2-Acyl-sn-glycero-3-phosphoglycerol (n-C14:1) + H2O -> Glycerophosphoglycerol + H+ + tetradecenoate (n-C14:1)  (cytosol)
   Genes: UAB_RS0204035 or UAB_RS0209030

168. Lysophospholipase L2 (2-acylglycerophosphoglycerol, n-C16:0) (LPLIPAL2G160), EC 3.1.1.5
   2-Acyl-sn-glycero-3-phosphoglycerol (n-C16:0) + H2O -> Glycerophosphoglycerol + H+ + Hexadecanoate (n-C16:0)  (cytosol)
   Genes: UAB_RS0204035 or UAB_RS0209030

169. Lysophospholipase L2 (2-acylglycerophosphoglycerol, n-C16:1) (LPLIPAL2G161), EC 3.1.1.5
   2-Acyl-sn-glycero-3-phosphoglycerol (n-C16:1) + H2O -> Glycerophosphoglycerol + H+ + Hexadecenoate (n-C16:1)  (cytosol)
   Genes: UAB_RS0204035 or UAB_RS0209030

170. Lysophospholipase L2 (2-acylglycerophosphoglycerol, n-C18:0) (LPLIPAL2G180), EC 3.1.1.5
   2-Acyl-sn-glycero-3-phosphoglycerol (n-C18:0) + H2O -> Glycerophosphoglycerol + H+ + octadecanoate (n-C18:0)  (cytosol)
   Genes: UAB_RS0204035 or UAB_RS0209030

171. Lysophospholipase L2 (2-acylglycerophosphoglycerol, n-C18:1) (LPLIPAL2G181), EC 3.1.1.5
   2-Acyl-sn-glycero-3-phosphoglycerol (n-C18:1) + H2O -> Glycerophosphoglycerol + H+ + octadecenoate (n-C18:1)  (cytosol)
   Genes: UAB_RS0204035 or UAB_RS0209030

172. Phosphoethanolamine Cytidyltransferase (PETHCT), EC 2.7.7.14
   CTP + O-phosphonatoethanaminium(1-) + H+ -> CDP-ethanolamine(1-) + Diphosphate  (cytosol)
   Genes: UAB_RS0213900

173. Alkyl Acylglycerol Phosphoethanolamine Transferase (AGLPET)
   1-alkyl 2-acylglycerol + CDP-ethanolamine(1-) + H+ -> 1-alkyl 2-acylglycerol 3-phosphoethanolamine + CMP + H2O  (cytosol)
   Genes: UAB_RS0214590 or WP_021359537.1

174. S-Adenosyl-L-Methionine:Ethanolamine-Phosphate N-Methyltransferase (r0480), EC 2.1.1.103
   S-Adenosyl-L-methionine + O-phosphonatoethanaminium(1-) <-> N-methylethanolaminium phosphate(1-) + S-Adenosyl-L-homocysteine + H+  (cytosol)
   Genes: cobA

175. CTP:N-methylethanolamine-phosphate cytidylyltransferase (MEAPCT)
   N-methylethanolaminium phosphate(1-) + CTP + H+ <-> CDP-N-methylethanolamine + Diphosphate  (cytosol)
   Genes: UAB_RS0200985 or ispD